One subsystem of SRR9275420.asm1 (Gibbons-Lab/2021_microbiome_course_data), a genome-scale metabolic model of an organism or community that the file does not name: 14 reactions and 13 genes.
The model file names no subsystems; reactions are grouped by the subsystem or pathway that their identifiers have in BiGG, VMH, KEGG or MetaCyc, so a group may be only a fragment of its pathway.

1. Sedoheptulose 1,7-bisphosphate D-glyceraldehyde-3-phosphate-lyase, EC 4.1.2.13
   Sedoheptulose 1,7-bisphosphate <=> Dihydroxyacetone phosphate + D-Erythrose 4-phosphate  (cytosol)
   Genes: k141_8_73
   Rhea 30167, 30168; KEGG R01829; MetaNetX MNXR99461

2. Transaldolase, EC 2.2.1.2
   Glyceraldehyde 3-phosphate + Sedoheptulose 7-phosphate <=> D-Erythrose 4-phosphate + D-Fructose 6-phosphate  (cytosol)
   Genes: k141_32_260
   Rhea 17053, 17054; KEGG R01827; MetaNetX MNXR104715

3. Transketolase, EC 2.2.1.1
   D-Erythrose 4-phosphate + D-Xylulose 5-phosphate <=> D-Fructose 6-phosphate + Glyceraldehyde 3-phosphate  (cytosol)
   Genes: k141_32_259
   Rhea 27626, 27627; KEGG R01830; MetaNetX MNXR104869

4. Transketolase, EC 2.2.1.1
   Alpha-D-Ribose 5-phosphate + D-Xylulose 5-phosphate <=> Glyceraldehyde 3-phosphate + Sedoheptulose 7-phosphate  (cytosol)
   Genes: k141_32_259
   MetaNetX MNXR104868

5. Glucose 6-phosphate dehydrogenase, EC 1.1.1.363, 1.1.1.49
   D-Glucose 6-phosphate + Nicotinamide adenine dinucleotide phosphate <=> 6-phospho-D-glucono-1,5-lactone + H+ + Nicotinamide adenine dinucleotide phosphate - reduced  (cytosol)
   Genes: k141_16_25
   Rhea 15841, 15842; KEGG R00835; MetaNetX MNXR99907

6. 6-phosphogluconolactonase, EC 3.1.1.31
   6-phospho-D-glucono-1,5-lactone + H2O => 6-Phospho-D-gluconate + H+  (cytosol)
   Genes: k141_16_27
   Rhea 12556, 12557; KEGG R02035; MetaNetX MNXR102539

7. 6-phosphogluconate dehydratase, EC 4.2.1.12
   6-Phospho-D-gluconate => 2-Dehydro-3-deoxy-D-gluconate 6-phosphate + H2O  (cytosol)
   Genes: k141_16_137 or k141_4_26
   Rhea 17277, 17278; KEGG R02036; MetaNetX MNXR97898

8. 2-dehydro-3-deoxy-phosphogluconate aldolase, EC 4.1.2.14, 4.1.2.55
   2-Dehydro-3-deoxy-D-gluconate 6-phosphate => Glyceraldehyde 3-phosphate + Pyruvate  (cytosol)
   Rhea 17089, 17090; KEGG R05605; MetaNetX MNXR97897

9. Phosphogluconate dehydrogenase, EC 1.1.1.351, 1.1.1.44
   6-Phospho-D-gluconate + Nicotinamide adenine dinucleotide phosphate => CO2 + Nicotinamide adenine dinucleotide phosphate - reduced + D-Ribulose 5-phosphate  (cytosol)
   Genes: k141_16_28 or k141_25_43
   Rhea 10116, 10117; KEGG R01528; MetaNetX MNXR100389

10. Ribulose 5-phosphate 3-epimerase, EC 5.1.3.1
   D-Ribulose 5-phosphate <=> D-Xylulose 5-phosphate  (cytosol)
   Genes: k141_32_206
   Rhea 13677, 13678; KEGG R01529; MetaNetX MNXR104083

11. Phosphoketolase (xylulose-5-phosphate utilizing)
   Phosphate + D-Xylulose 5-phosphate => Acetyl phosphate + Glyceraldehyde 3-phosphate + H2O  (cytosol)
   Genes: k141_32_95

12. Ribose-5-phosphate isomerase, EC 5.3.1.6
   Alpha-D-Ribose 5-phosphate <=> D-Ribulose 5-phosphate  (cytosol)
   Genes: k141_16_334
   MetaNetX MNXR104084

13. Glucose 6 phosphate isomerase, EC 5.1.3.15, 5.3.1.9
   D-Glucose 6-phosphate <=> Beta D glucose 6 phosphate  (cytosol)
   Genes: k141_25_78
   MetaNetX MNXR99909

14. Beta-D-Glucose-6-phosphate NADP+ 1-oxoreductase, EC 1.1.1.363, 1.1.1.49
   Beta D glucose 6 phosphate + Nicotinamide adenine dinucleotide phosphate => 6-phospho-D-glucono-1,5-lactone + H+ + Nicotinamide adenine dinucleotide phosphate - reduced  (cytosol)
   Genes: k141_16_25
   KEGG R02736; MetaNetX MNXR99903

Genes: k141_16_137, k141_4_26, k141_8_73, k141_16_25, k141_25_78, k141_16_28, k141_25_43, k141_16_27, k141_32_95, k141_32_206, k141_16_334, k141_32_260, k141_32_259

Subsystem: Pentose phosphate pathway